Cardiolipin Biosynthesis CL(i-13:0/17:0/i-18:0/i-18:0) (SMP0317386)

Organism: Mus musculus
Category: Metabolite Pathway / Metabolic

Summary:
Cardiolipin (CL) is an important component of the inner mitochondrial membrane where it constitutes about 20% of the total lipid composition. It is essential for the optimal function of numerous enzymes that are involved in mitochondrial energy metabolism (Wikipedia). Cardiolipin biosynthesis occurs mainly in the mitochondria, but there also exists an alternative synthesis route for CDP-diacylglycerol that takes place in the endoplasmic reticulum. This second route may supplement this pathway. All membrane-localized enzymes are coloured dark green in the image. First, dihydroxyacetone phosphate (or glycerone phosphate) from glycolysis is used by the cytosolic enzyme glycerol-3-phosphate dehydrogenase [NAD(+)] to synthesize sn-glycerol 3-phosphate. Second, the mitochondrial outer membrane enzyme glycerol-3-phosphate acyltransferase esterifies an acyl-group to the sn-1 position of sn-glycerol 3-phosphate to form 1-acyl-sn-glycerol 3-phosphate (lysophosphatidic acid or LPA). Third, the enzyme 1-acyl-sn-glycerol-3-phosphate acyltransferase converts LPA into phosphatidic acid (PA or 1,2-diacyl-sn-glycerol 3-phosphate) by esterifying an acyl-group to the sn-2 position of the glycerol backbone. PA is then transferred to the inner mitochondrial membrane to continue cardiolipin synthesis. Fourth, magnesium-dependent phosphatidate cytidylyltransferase catalyzes the conversion of PA into CDP-diacylglycerol. Fifth, CDP-diacylglycerol--glycerol-3-phosphate 3-phosphatidyltransferase synthesizes phosphatidylglycerophosphate (PGP). Sixth, phosphatidylglycerophosphatase and protein-tyrosine phosphatase dephosphorylates PGP to form phosphatidylglycerol (PG). Last, cardiolipin synthase catalyzes the synthesis of cardiolipin by transferring a phosphatidyl group from a second CDP-diacylglycerol to PG. It requires a divalent metal cation cofactor.

Reactions among these elements:
1. Dihydroxyacetone phosphate + NADH => Glycerol 3-phosphate + NAD; catalysed by Glycerol-3-phosphate dehydrogenase [NAD(+)], cytoplasmic (Gpd1)
2. Isotridecanoyl-CoA + Glycerol 3-phosphate => Coenzyme A + LysoPA(i-13:0/0:0); catalysed by Glycerol-3-phosphate acyltransferase

Proteins:
Glycerol-3-phosphate dehydrogenase [NAD(+)], cytoplasmic (Gpd1, P13707); Glycerol-3-phosphate dehydrogenase [NAD(+)], cytoplasmic (Gpd1, Q5DTS5); 1-Acyl-sn-glycerol-3-phosphate acyltransferase epsilon (Agpat5, Q9D1E8); 1-acyl-sn-glycerol-3-phosphate acyltransferase epsilon (Agpat5, Q8CGN6); Phosphatidate cytidylyltransferase 2 (Cds2, Q99L43); Phosphatidate cytidylyltransferase 2 (Cds2, Q6NSU1); CDP-diacylglycerol--glycerol-3-phosphate 3-phosphatidyltransferase, mitochondrial (Pgs1, Q8BHF7); CDP-diacylglycerol--glycerol-3-phosphate 3-phosphatidyltransferase, mitochondrial (Pgs1, Q8R4R7); Phosphatidylglycerophosphatase and protein-tyrosine phosphatase 1 (Ptpmt1, Q66GT5); Phosphatidylglycerophosphatase and protein-tyrosine phosphatase 1 (Ptpmt1, Q9D622); Glycerol-3-phosphate acyltransferase; Cardiolipin synthase

Genes in the diagram:
Gpam, Crls1

Metabolites:
CDP-DG(i-18:0/i-18:0); Coenzyme A; Cytidine monophosphate; Cytidine triphosphate; Dihydroxyacetone phosphate; Glycerol 3-phosphate; Heptadecanoyl-CoA; Hydrogen Ion; Isotridecanoyl-CoA; LysoPA(i-13:0/0:0); NAD; NADH; PG(16:0/16:0); Phosphate; Pyrophosphate; Water

References:
PMID 3027100, PMID 3755721, PMID 3015943, PMID 1721057, PMID 16682971, PMID 16141072